ReBMPyr (HelgeMonsson/MasterThesis): Folate Metabolism
Organism: Escherichia coli str. K-12 substr. MG1655
9 reactions and 10 genes.
The model file names no subsystems; reactions are grouped by the subsystem or pathway that their identifiers have in BiGG, VMH, KEGG or MetaCyc, so a group may be only a fragment of its pathway.

- Glycolaldehyde + H2O + NAD+ -> Glycolate + 2 H+ + NADH in the cytosol. Glycolaldehyde dehydrogenase (EC 1.2.1.21), encoded by aldA.
- 5-Formyltetrahydrofolate + H+ -> H2O + 5,10-Methenyltetrahydrofolate in the cytosol. Aminomethyltransferase (EC 2.1.2.10), encoded by fau.
- H2O + 5,10-Methenyltetrahydrofolate <-> 10-Formyltetrahydrofolate + H+ in the cytosol. Methenyltetrahydrofolate cyclohydrolase (EC 1.5.1.15, 3.5.4.9), encoded by folD.
- 10-Formyltetrahydrofolate + H2O -> Formate + H+ + 5,6,7,8-Tetrahydrofolate in the cytosol. Formyltetrahydrofolate deformylase (EC 3.5.1.10), encoded by purU.
- ATP + Formate + 5,6,7,8-Tetrahydrofolate -> 10-Formyltetrahydrofolate + ADP + Phosphate in the cytosol. Formate-tetrahydrofolate ligase (EC 6.3.4.3), no gene assigned.
- Glycine + NAD+ + 5,6,7,8-Tetrahydrofolate -> CO2 + 5,10-Methylenetetrahydrofolate + NADH + Ammonium in the cytosol. Glycine Cleavage System (EC 1.4.4.2, 1.8.1.4, 2.1.2.10), encoded by gcvH and gcvP and lpd and gcvT.
- 5,10-Methylenetetrahydrofolate + NADP+ <-> 5,10-Methenyltetrahydrofolate + NADPH in the cytosol. Methylenetetrahydrofolate dehydrogenase (NADP) (EC 1.5.1.5), encoded by folD.
- H2O + 5,10-Methenyltetrahydrofolate -> 5-Formyltetrahydrofolate + H+ in the cytosol. Tetrahydrofolate aminomethyltransferase (EC 2.1.2.10), encoded by glyA.
- 2 H+ + 5,10-Methylenetetrahydrofolate + NADH -> 5-Methyltetrahydrofolate + NAD+ in the cytosol. 5,10-methylenetetrahydrofolate reductase (NADH) (EC 1.5.1.20), encoded by metF.

Genes: fau, purU, aldA, gcvH, gcvP, lpd, gcvT, folD, metF, glyA